One subsystem of iJNP4SB_ME (SBGlab/PET2PHA), a genome-scale metabolic model of Pseudomonas putida KT2440: 10 reactions and 11 genes.

reaction | equation | compartment | EC | gene rule | PMID
Chorismate pyruvate lyase | chorismate -> Pyruvate + 4_Hydroxybenzoate | cytosol | 4.1.3.40 | PP_5317 | -
Hydroxybenzoate octaprenyltransferase | 4_Hydroxybenzoate + all trans Octaprenyl diphosphate -> Diphosphate + 3 Octaprenyl 4 hydroxybenzoate | cytosol | 2.5.1.39 | PP_5318 | -
Octaprenyl hydroxybenzoate decarboxylase | H + 3 Octaprenyl 4 hydroxybenzoate -> CO2 + 2_Octaprenylphenol | cytosol | 4.1.1.98 | PP_5213 or PP_0548 | -
2 Octaprenylphenol hydroxylase | 0.5 O2 + 2_Octaprenylphenol -> 2 Octaprenyl 6 hydroxyphenol | cytosol | - | PP_5013 | -
2 octaprenyl 6 hydroxyphenol methylase | S Adenosyl L methionine + 2 Octaprenyl 6 hydroxyphenol -> H + S Adenosyl L homocysteine + 2 Octaprenyl 6 methoxyphenol | cytosol | 2.1.1.222 | PP_1765 | -
2 octaprenyl 6 methoxyphenol hydroxylase | 0.5 O2 + 2 Octaprenyl 6 methoxyphenol -> 2 Octaprenyl 6 methoxy 1 4 benzoquinol | cytosol | - | PP_5199 | -
2 Octaprenyl 6 methoxy benzoquinol methylase | S Adenosyl L methionine + 2 Octaprenyl 6 methoxy 1 4 benzoquinol -> H + S Adenosyl L homocysteine + 2 Octaprenyl 3 methyl 6 methoxy 1 4 benzoquinol | cytosol | 2.1.1.201 | PP_5011 | -
2 Octaprenyl 3 methyl 6 methoxy 1 4 benzoquinol hydroxylase | 0.5 O2 + 2 Octaprenyl 3 methyl 6 methoxy 1 4 benzoquinol -> 2 Octaprenyl 3 methyl 5 hydroxy 6 methoxy 1 4 benzoquinol | cytosol | - | PP_0427 or PP_5197 | -
3 Dimethylubiquinonol 3 methyltransferase | S Adenosyl L methionine + 2 Octaprenyl 3 methyl 5 hydroxy 6 methoxy 1 4 benzoquinol -> H + S Adenosyl L homocysteine + Ubiquinol_8 | cytosol | 2.1.1.64 | PP_1765 | -
Octaprenyl pyrophosphate synthase | 5 Isopentenyl_diphosphate + Farnesyl_diphosphate -> 5 Diphosphate + all trans Octaprenyl diphosphate | cytosol | 2.5.1.90 | PP_0687 | -

Subsystem: Cofactor and Prosthetic Group Biosynthesis Ubiquinone biosynthesis